Glycerophospholipid metabolism in Bacillus atrophaeus BACI051 N (part 1 of 2)
Subsystem of AGORA2 Bacillus atrophaeus BACI051 N, a genome-scale metabolic model of Bacillus atrophaeus BACI051 N, version 2.01. It holds 198 reactions and 78 genes.

1. anteisoheptadecanoyl-UDP-glucosyltransferase (monoglucosyl)
   1,2-Dianteisoheptadecanoyl-sn-glycerol + UDPglucose ⇌ H+ + Monoglucosyl-1,2 dianteisoheptadecanoylglycerol + UDP  (cytosol)
   Genes: BAC51N_RS18555 or BAC51N_RS12100

2. anteisoheptadecanoyl-UDP-glucosyltransferase (diglucosyl)
   Monoglucosyl-1,2 dianteisoheptadecanoylglycerol + UDPglucose ⇌ Diglucosyl-1,2 dianteisoheptadecanoylglycerol + H+ + UDP  (cytosol)
   Genes: BAC51N_RS12100 or BAC51N_RS18555

3. 14-methyl-hexa-decanoyl-ACP[acyl-carrier-protein] transferase, EC 2.3.1.180
   14-methyl-hexa-decanoyl-ACP + CoA ⇌ acyl carrier protein + fa12coa,Anteiso-C17:0 CoA Anteisoheptadecanoyl-CoA  (cytosol)
   Genes: BAC51N_RS15295 or BAC51N_RS02055 or BAC51N_RS01455 or BAC51N_RS02060 or WP_003325992.1 or BAC51N_RS02065 or WP_003328849.1 or WP_003328979.1

4. 2-methylbutanoyl-CoA[acyl-carrier-protein] transferase, EC 2.3.1.180
   2-methylbutanoyl-CoA(4-) + acyl carrier protein ⇌ 2-methylbutanoyl-ACP,2-methylbutyryl-ACP + CoA  (cytosol)
   Genes: WP_003328849.1 or WP_003328979.1 or BAC51N_RS01455 or BAC51N_RS02060 or WP_003325992.1 or BAC51N_RS02065 or BAC51N_RS02055 or BAC51N_RS15295

5. 12-methyl-tetra-decanoyl-ACP[acyl-carrier-protein] transferase, EC 2.3.1.180
   12-methyl-tetra-decanoyl-ACP + CoA ⇌ acyl carrier protein + fa4coa,Anteiso-C15:0 CoA Anteisopentadecanoyl-CoA  (cytosol)
   Genes: BAC51N_RS15295 or BAC51N_RS02055 or WP_003325992.1 or BAC51N_RS02065 or BAC51N_RS01455 or BAC51N_RS02060 or WP_003328979.1 or WP_003328849.1

6. 2-methylpropionyl-CoA[acyl-carrier-protein] transferase, EC 2.3.1.180
   acyl carrier protein + isobutyryl-CoA(4-) ⇌ 2-methylpropionyl-ACP,isobutyryl-ACP + CoA  (cytosol)
   Genes: BAC51N_RS15295 or BAC51N_RS02055 or BAC51N_RS01455 or BAC51N_RS02060 or WP_003325992.1 or BAC51N_RS02065 or WP_003328849.1 or WP_003328979.1

7. 14-methyl-pentadecanoyl-ACP[acyl-carrier-protein] transferase, EC 2.3.1.180
   14-methyl-pentadecanoyl-ACP + CoA ⇌ acyl carrier protein + fa6coa,Iso-C16:0 CoA Isohexadecanoyl-CoA  (cytosol)
   Genes: BAC51N_RS02055 or BAC51N_RS15295 or WP_003328979.1 or WP_003328849.1 or BAC51N_RS02065 or WP_003325992.1 or BAC51N_RS02060 or BAC51N_RS01455

8. 15-methyl-hexa-decanoyl-ACP[acyl-carrier-protein] transferase, EC 2.3.1.180
   15-methyl-hexa-decanoyl-ACP + CoA ⇌ acyl carrier protein + fa11coa, Iso-C17:0 CoA Isoheptadecanoyl-CoA  (cytosol)
   Genes: BAC51N_RS15295 or BAC51N_RS02055 or WP_003325992.1 or BAC51N_RS02065 or BAC51N_RS01455 or BAC51N_RS02060 or WP_003328979.1 or WP_003328849.1

9. 13-methyl-tetra-decanoyl-ACP[acyl-carrier-protein] transferase, EC 2.3.1.180
   13-methyl-tetra-decanoyl-ACP + CoA ⇌ acyl carrier protein + fa3coa,Iso-C15:0 CoA Isopentadecanoyl-CoA  (cytosol)
   Genes: BAC51N_RS15295 or BAC51N_RS02055 or WP_003325992.1 or BAC51N_RS02065 or BAC51N_RS01455 or BAC51N_RS02060 or WP_003328979.1 or WP_003328849.1

10. 12-methyl-tridecanoyl-ACP[acyl-carrier-protein] transferase, EC 2.3.1.180
   12-methyl-tridecanoyl-ACP + CoA ⇌ acyl carrier protein + fa1coa,Iso-C14:0 CoA Isotetradecanoyl-CoA  (cytosol)
   Genes: BAC51N_RS01455 or BAC51N_RS02060 or WP_003325992.1 or BAC51N_RS02065 or WP_003328849.1 or WP_003328979.1 or BAC51N_RS15295 or BAC51N_RS02055

11. 3-methylbutanoyl-CoA[acyl-carrier-protein] transferase, EC 2.3.1.180
   acyl carrier protein + Isovaleryl-CoA ⇌ 3-methylbutanoyl-ACP,isovaleryl-ACP + CoA  (cytosol)
   Genes: BAC51N_RS02065 or WP_003325992.1 or BAC51N_RS02060 or BAC51N_RS01455 or WP_003328979.1 or WP_003328849.1 or BAC51N_RS15295 or BAC51N_RS02055

12. hexadecanoyl-ACP[acyl-carrier-protein] transferase, EC 2.3.1.180
   CoA + Palmitoyl-ACP (n-C16:0ACP) ⇌ acyl carrier protein + Palmitoyl-CoA (n-C16:0CoA)  (cytosol)
   Genes: BAC51N_RS02060 or BAC51N_RS01455 or BAC51N_RS02065 or WP_003325992.1 or WP_003328849.1 or WP_003328979.1 or BAC51N_RS15295 or BAC51N_RS02055

13. stearyl-ACP[acyl-carrier-protein] transferase, EC 2.3.1.180
   CoA + Octadecanoyl-ACP (n-C18:0ACP) ⇌ acyl carrier protein + Stearoyl-CoA (n-C18:0CoA)  (cytosol)
   Genes: BAC51N_RS02055 or BAC51N_RS15295 or WP_003328849.1 or WP_003328979.1 or BAC51N_RS01455 or BAC51N_RS02060 or WP_003325992.1 or BAC51N_RS02065

14. tetradecanoyl-ACP[acyl-carrier-protein] transferase, EC 2.3.1.180
   CoA + Myristoyl-ACP (n-C14:0ACP) ⇌ acyl carrier protein + Tetradecanoyl-CoA (n-C14:0CoA)  (cytosol)
   Genes: BAC51N_RS02055 or BAC51N_RS15295 or WP_003328979.1 or WP_003328849.1 or BAC51N_RS02065 or WP_003325992.1 or BAC51N_RS02060 or BAC51N_RS01455

15. myristoyl-1-acylglycerol-3-phosphate O-acyltransferase, EC 2.3.1.51
   1-tetradecanoyl-sn-glycerol 3-phosphate + Tetradecanoyl-CoA (n-C14:0CoA) → CoA + 1,2-ditetradecanoyl-sn-glycerol 3-phosphate  (cytosol)
   Genes: BAC51N_RS05580 or AAHT65_RS12060 [WP_003327800.1]

16. CDP-diacylglycerol synthetase (n-C14:0), EC 2.7.7.41
   CTP + H+ + 1,2-ditetradecanoyl-sn-glycerol 3-phosphate → CDP-1,2-ditetradecanoylglycerol + Diphosphate  (cytosol)
   Genes: BAC51N_RS01775 or WP_003328909.1

17. Phosphatidylglycerol synthase (n-C14:0), EC 2.7.8.5
   CDP-1,2-ditetradecanoylglycerol + Glycerol 3-phosphate → CMP + H+ + Phosphatidylglycerophosphate (ditetradecanoyl, n-C14:0)  (cytosol)
   Genes: BAC51N_RS01960 or pgsA [WP_003328870.1]

18. phosphatidylglycerol phosphate phosphatase (n-C14:0), EC 3.1.3.27
   H2O + Phosphatidylglycerophosphate (ditetradecanoyl, n-C14:0) → Phosphatidylglycerol (ditetradecanoyl, n-C14:0) + phosphate  (cytosol)
   Genes: WP_003325703.1 or AAHT65_RS01945 [WP_003327092.1]

19. myristoyl-cardiolipin synthase, EC 2.7.8.-
   2 Phosphatidylglycerol (ditetradecanoyl, n-C14:0) ⇌ cardiolipin (tetratetradecanoyl, n-C14:0) + Glycerol  (cytosol)
   Genes: BAC51N_RS13100 or BAC51N_RS13075 or BAC51N_RS06710

20. palmitoyl-cardiolipin synthase, EC 2.7.8.-
   2 Phosphatidylglycerol (dihexadecanoyl, n-C16:0) ⇌ cardiolipin (tetrahexadecanoyl, n-C16:0) + Glycerol  (cytosol)
   Genes: BAC51N_RS13075 or BAC51N_RS06710 or BAC51N_RS13100

21. stearoyl-cardiolipin synthase, EC 2.7.8.-
   2 Phosphatidylglycerol (dioctadecanoyl, n-C18:0) ⇌ cardiolipin (tetraoctadecanoyl, n-C18:0) + Glycerol  (cytosol)
   Genes: BAC51N_RS13100 or BAC51N_RS06710 or BAC51N_RS13075

22. anteisopentadecanoyl-cardiolipin synthase, EC 2.7.8.-
   2 Phosphatidylglycerol (12-methyl-tetradecanoyl, anteiso-C15) ⇌ cardiolipin (12-methyl-tetradecanoyl, anteiso-C15) + Glycerol  (cytosol)
   Genes: BAC51N_RS13100 or BAC51N_RS13075 or BAC51N_RS06710

23. anteisoheptadecanoyl-cardiolipin synthase, EC 2.7.8.-
   2 Phosphatidylglycerol (14-methyl-hexadecanoyl, anteiso-C17) ⇌ cardiolipin (14-methyl-hexadecanoyl, anteiso-C17) + Glycerol  (cytosol)
   Genes: BAC51N_RS13100 or BAC51N_RS06710 or BAC51N_RS13075

24. isotetradecanoyl-cardiolipin synthase, EC 2.7.8.-
   2 Phosphatidylglycerol (12-methyltridecanoyl, iso-C14) ⇌ cardiolipin (12-methyl-tridecanoyl, iso-C14) + Glycerol  (cytosol)
   Genes: BAC51N_RS13100 or BAC51N_RS06710 or BAC51N_RS13075

25. isopentadecanoyl-cardiolipin synthase, EC 2.7.8.-
   2 Phosphatidylglycerol (13-methyltetradecanoyl, iso-C15) ⇌ cardiolipin (13-methyl-tetradecanoyl, iso-C15) + Glycerol  (cytosol)
   Genes: BAC51N_RS13075 or BAC51N_RS06710 or BAC51N_RS13100

26. isohexadecanoyl-cardiolipin synthase, EC 2.7.8.-
   2 Phosphatidylglycerol (14-methylpentadecanoyl, iso-C16) ⇌ cardiolipin (14-methyl-pentadecanoyl, iso-C16) + Glycerol  (cytosol)
   Genes: BAC51N_RS13075 or BAC51N_RS06710 or BAC51N_RS13100

27. isoheptadecanoyl-cardiolipin synthase, EC 2.7.8.-
   2 Phosphatidylglycerol (15-methyl-hexadecanoyl, iso-C17) ⇌ cardiolipin (15-methyl-hexadecanoyl, iso-C17) + Glycerol  (cytosol)
   Genes: BAC51N_RS13100 or BAC51N_RS06710 or BAC51N_RS13075

28. Glycerol dehydrogenase, EC 1.1.1.6
   Glycerol + NAD+ → glycerone + H+ + NADH  (cytosol)
   Genes: (BAC51N_RS14445 or BAC51N_RS04420 or WP_034718396.1) or (BAC51N_RS14445 or WP_034718396.1 or BAC51N_RS04420)

29. Glycerol Kinase, EC 2.7.1.30
   ATP + Glycerol → ADP + Glycerol 3-phosphate + H+  (cytosol)
   Genes: BAC51N_RS05435 or WP_003327832.1

30. glycerol-3-phosphate acyltransferase (C12:0), EC 2.3.1.15
   Dodecanoyl-ACP (n-C12:0ACP) + Glycerol 3-phosphate → 1-acyl-sn-glycerol 3-phosphate(2-) + acyl carrier protein  (cytosol)
   Genes: plsY [WP_010788825.1] or (BAC51N_RS01450 and BAC51N_RS03810)

31. 1-tetradecanoyl-sn-glycerol 3-phosphate O-acyltransferase (n-C12:0), EC 2.3.1.51
   1-acyl-sn-glycerol 3-phosphate(2-) + Dodecanoyl-ACP (n-C12:0ACP) → acyl carrier protein + 1,2-didodecanoyl-sn-glycerol 3-phosphate  (cytosol)
   Genes: AAHT65_RS12060 [WP_003327800.1] or BAC51N_RS05580

32. CDP-diacylglycerol synthetase (n-C12:0), EC 2.7.7.41
   CTP + H+ + 1,2-didodecanoyl-sn-glycerol 3-phosphate → CDP-1,2-didodecanoylglycerol + Diphosphate  (cytosol)
   Genes: WP_003328909.1 or BAC51N_RS01775

33. Phosphatidylglycerol synthase (n-C12:0), EC 2.7.8.5
   CDP-1,2-didodecanoylglycerol + Glycerol 3-phosphate → CMP + H+ + Phosphatidylglycerophosphate (didodecanoyl, n-C12:0)  (cytosol)
   Genes: pgsA [WP_003328870.1] or BAC51N_RS01960

34. phosphatidylglycerol phosphate phosphatase (n-C14:0), EC 3.1.3.27
   H2O + Phosphatidylglycerophosphate (didodecanoyl, n-C12:0) → Phosphatidylglycerol (didodecanoyl, n-C12:0) + phosphate  (cytosol)
   Genes: AAHT65_RS01945 [WP_003327092.1] or WP_003325703.1

35. Phosphatidylserine syntase (n-C12:0), EC 2.7.8.8
   CDP-1,2-didodecanoylglycerol + L-serine → CMP + H+ + phosphatidylserine (didodecanoyl, n-C12:0)  (cytosol)
   Genes: pssA [WP_003327934.1] or BAC51N_RS04440

36. Phosphatidylserine decarboxylase (n-C12:0), EC 4.1.1.65
   H+ + phosphatidylserine (didodecanoyl, n-C12:0) → CO2 + phosphatidylethanolamine (didodecanoyl, n-C12:0)  (cytosol)
   Genes: BAC51N_RS04450 or WP_003327937.1

37. Lysophospholipase L1 (2-acylglycerophosphotidate, n-C12:0), EC 3.1.1.5
   1-acyl-sn-glycerol 3-phosphate(2-) + H2O → laurate + Glycerol 3-phosphate + H+  (cytosol)
   Genes: BAC51N_RS13995

38. glycerol-3-phosphate acyltransferase (C14:0), EC 2.3.1.15
   Glycerol 3-phosphate + Myristoyl-ACP (n-C14:0ACP) → 1-tetradecanoyl-sn-glycerol 3-phosphate + acyl carrier protein  (cytosol)
   Genes: plsY [WP_010788825.1] or (BAC51N_RS03810 and BAC51N_RS01450)

39. 1-tetradecanoyl-sn-glycerol 3-phosphate O-acyltransferase (n-C14:0), EC 2.3.1.51
   1-tetradecanoyl-sn-glycerol 3-phosphate + Myristoyl-ACP (n-C14:0ACP) → acyl carrier protein + 1,2-ditetradecanoyl-sn-glycerol 3-phosphate  (cytosol)
   Genes: AAHT65_RS12060 [WP_003327800.1] or BAC51N_RS05580

40. Lysophospholipase L1 (2-acylglycerophosphotidate, n-C14:0), EC 3.1.1.5
   1-tetradecanoyl-sn-glycerol 3-phosphate + H2O → Glycerol 3-phosphate + H+ + tetradecanoate (n-C14:0)  (cytosol)
   Genes: BAC51N_RS13995

41. glycerol-3-phosphate acyltransferase (C14:1), EC 2.3.1.15
   Glycerol 3-phosphate + cis-tetradec-7-enoyl-[acyl-carrier protein] (n-C14:1) → 1-tetradec-7-enoyl-sn-glycerol 3-phosphate + acyl carrier protein  (cytosol)
   Genes: plsY [WP_010788825.1] or (BAC51N_RS03810 and BAC51N_RS01450)

42. 1-tetradec-7-enoyl-sn-glycerol 3-phosphate O-acyltransferase (n-C14:1), EC 2.3.1.51
   1-tetradec-7-enoyl-sn-glycerol 3-phosphate + cis-tetradec-7-enoyl-[acyl-carrier protein] (n-C14:1) → acyl carrier protein + 1,2-ditetradec-7-enoyl-sn-glycerol 3-phosphate  (cytosol)
   Genes: BAC51N_RS05580 or AAHT65_RS12060 [WP_003327800.1]

43. CDP-diacylglycerol synthetase (n-C14:1), EC 2.7.7.41
   CTP + H+ + 1,2-ditetradec-7-enoyl-sn-glycerol 3-phosphate → CDP-1,2-ditetradec-7-enoylglycerol + Diphosphate  (cytosol)
   Genes: BAC51N_RS01775 or WP_003328909.1

44. Phosphatidylglycerol synthase (n-C14:1), EC 2.7.8.5
   CDP-1,2-ditetradec-7-enoylglycerol + Glycerol 3-phosphate → CMP + H+ + Phosphatidylglycerophosphate (ditetradec-7-enoyl, n-C14:1)  (cytosol)
   Genes: BAC51N_RS01960 or pgsA [WP_003328870.1]

45. phosphatidylglycerol phosphate phosphatase (n-C14:1), EC 3.1.3.27
   H2O + Phosphatidylglycerophosphate (ditetradec-7-enoyl, n-C14:1) → Phosphatidylglycerol (ditetradec-7-enoyl, n-C14:1) + phosphate  (cytosol)
   Genes: AAHT65_RS01945 [WP_003327092.1] or WP_003325703.1

46. Phosphatidylserine syntase (n-C14:1), EC 2.7.8.8
   CDP-1,2-ditetradec-7-enoylglycerol + L-serine → CMP + H+ + phosphatidylserine (ditetradec-7-enoyl, n-C14:1)  (cytosol)
   Genes: BAC51N_RS04440 or pssA [WP_003327934.1]

47. Phosphatidylserine decarboxylase (n-C14:1), EC 4.1.1.65
   H+ + phosphatidylserine (ditetradec-7-enoyl, n-C14:1) → CO2 + phosphatidylethanolamine (ditetradec-7-enoyl, n-C14:1)  (cytosol)
   Genes: WP_003327937.1 or BAC51N_RS04450

48. Lysophospholipase L1 (2-acylglycerophosphotidate, n-C14:1), EC 3.1.1.5
   1-tetradec-7-enoyl-sn-glycerol 3-phosphate + H2O → Glycerol 3-phosphate + H+ + tetradecenoate (n-C14:1)  (cytosol)
   Genes: BAC51N_RS13995

49. glycerol-3-phosphate acyltransferase (C16:0), EC 2.3.1.15
   Glycerol 3-phosphate + Palmitoyl-ACP (n-C16:0ACP) → 1-hexadecanoyl-sn-glycerol 3-phosphate + acyl carrier protein  (cytosol)
   Genes: plsY [WP_010788825.1] or (BAC51N_RS03810 and BAC51N_RS01450)

50. palmitoyl-1-acylglycerol-3-phosphate O-acyltransferase, EC 2.3.1.51
   1-hexadecanoyl-sn-glycerol 3-phosphate + Palmitoyl-CoA (n-C16:0CoA) → CoA + 1,2-dihexadecanoyl-sn-glycerol 3-phosphate  (cytosol)
   Genes: BAC51N_RS05580 or AAHT65_RS12060 [WP_003327800.1]

51. CDP-diacylglycerol synthetase (n-C16:0), EC 2.7.7.41
   CTP + H+ + 1,2-dihexadecanoyl-sn-glycerol 3-phosphate → CDP-1,2-dihexadecanoylglycerol + Diphosphate  (cytosol)
   Genes: BAC51N_RS01775 or WP_003328909.1

52. Phosphatidylglycerol synthase (n-C16:0), EC 2.7.8.5
   CDP-1,2-dihexadecanoylglycerol + Glycerol 3-phosphate → CMP + H+ + Phosphatidylglycerophosphate (dihexadecanoyl, n-C16:0)  (cytosol)
   Genes: pgsA [WP_003328870.1] or BAC51N_RS01960

53. phosphatidylglycerol phosphate phosphatase (n-C16:0), EC 3.1.3.27
   H2O + Phosphatidylglycerophosphate (dihexadecanoyl, n-C16:0) → Phosphatidylglycerol (dihexadecanoyl, n-C16:0) + phosphate  (cytosol)
   Genes: WP_003325703.1 or AAHT65_RS01945 [WP_003327092.1]

54. Phosphatidylserine syntase (n-C16:0), EC 2.7.8.8
   CDP-1,2-dihexadecanoylglycerol + L-serine → CMP + H+ + phosphatidylserine (dihexadecanoyl, n-C16:0)  (cytosol)
   Genes: pssA [WP_003327934.1] or BAC51N_RS04440

55. Phosphatidylserine decarboxylase (n-C16:0), EC 4.1.1.65
   H+ + phosphatidylserine (dihexadecanoyl, n-C16:0) → CO2 + phosphatidylethanolamine (dihexadecanoyl, n-C16:0)  (cytosol)
   Genes: WP_003327937.1 or BAC51N_RS04450

56. 1-hexadecanoyl-sn-glycerol 3-phosphate O-acyltransferase (n-C16:0), EC 2.3.1.51
   1-hexadecanoyl-sn-glycerol 3-phosphate + Palmitoyl-ACP (n-C16:0ACP) → acyl carrier protein + 1,2-dihexadecanoyl-sn-glycerol 3-phosphate  (cytosol)
   Genes: BAC51N_RS05580 or AAHT65_RS12060 [WP_003327800.1]

57. Lysophospholipase L1 (2-acylglycerophosphotidate, n-C16:0), EC 3.1.1.5
   1-hexadecanoyl-sn-glycerol 3-phosphate + H2O → Glycerol 3-phosphate + H+ + Hexadecanoate (n-C16:0)  (cytosol)
   Genes: BAC51N_RS13995

58. glycerol-3-phosphate acyltransferase (C16:1), EC 2.3.1.15
   Glycerol 3-phosphate + cis-hexadec-9-enoyl-[acyl-carrier protein] (n-C16:1) → 1-hexadec-9-enoyl-sn-glycerol 3-phosphate + acyl carrier protein  (cytosol)
   Genes: plsY [WP_010788825.1] or (BAC51N_RS01450 and BAC51N_RS03810)

59. 1-hexadec-7-enoyl-sn-glycerol 3-phosphate O-acyltransferase (n-C16:1), EC 2.3.1.51
   1-hexadec-9-enoyl-sn-glycerol 3-phosphate + cis-hexadec-9-enoyl-[acyl-carrier protein] (n-C16:1) → acyl carrier protein + 1,2-dihexadec-9-enoyl-sn-glycerol 3-phosphate  (cytosol)
   Genes: AAHT65_RS12060 [WP_003327800.1] or BAC51N_RS05580

60. CDP-diacylglycerol synthetase (n-C16:1), EC 2.7.7.41
   CTP + H+ + 1,2-dihexadec-9-enoyl-sn-glycerol 3-phosphate → CDP-1,2-dihexadec-9-enoylglycerol + Diphosphate  (cytosol)
   Genes: BAC51N_RS01775 or WP_003328909.1

61. Phosphatidylglycerol synthase (n-C16:1), EC 2.7.8.5
   CDP-1,2-dihexadec-9-enoylglycerol + Glycerol 3-phosphate → CMP + H+ + Phosphatidylglycerophosphate (dihexadec-9-enoyl, n-C16:1)  (cytosol)
   Genes: pgsA [WP_003328870.1] or BAC51N_RS01960

62. phosphatidylglycerol phosphate phosphatase (n-C16:1), EC 3.1.3.27
   H2O + Phosphatidylglycerophosphate (dihexadec-9-enoyl, n-C16:1) → Phosphatidylglycerol (dihexadec-9-enoyl, n-C16:1) + phosphate  (cytosol)
   Genes: AAHT65_RS01945 [WP_003327092.1] or WP_003325703.1

63. Phosphatidylserine syntase (n-C16:1), EC 2.7.8.8
   CDP-1,2-dihexadec-9-enoylglycerol + L-serine → CMP + H+ + phosphatidylserine (dihexadec-9-enoyl, n-C16:1)  (cytosol)
   Genes: BAC51N_RS04440 or pssA [WP_003327934.1]

64. Phosphatidylserine decarboxylase (n-C16:1), EC 4.1.1.65
   H+ + phosphatidylserine (dihexadec-9-enoyl, n-C16:1) → CO2 + phosphatidylethanolamine (dihexadec-9enoyl, n-C16:1)  (cytosol)
   Genes: BAC51N_RS04450 or WP_003327937.1

65. Lysophospholipase L1 (2-acylglycerophosphotidate, n-C16:1), EC 3.1.1.5
   1-hexadec-9-enoyl-sn-glycerol 3-phosphate + H2O → Glycerol 3-phosphate + H+ + Hexadecenoate (n-C16:1)  (cytosol)
   Genes: BAC51N_RS13995

66. glycerol-3-phosphate acyltransferase (C18:0), EC 2.3.1.15
   Glycerol 3-phosphate + Octadecanoyl-ACP (n-C18:0ACP) → 1-octadecanoyl-sn-glycerol 3-phosphate + acyl carrier protein  (cytosol)
   Genes: plsY [WP_010788825.1] or (BAC51N_RS01450 and BAC51N_RS03810)

67. stearoyl-1-acylglycerol-3-phosphate O-acyltransferase, EC 2.3.1.51
   1-octadecanoyl-sn-glycerol 3-phosphate + Stearoyl-CoA (n-C18:0CoA) → CoA + 1,2-dioctadecanoyl-sn-glycerol 3-phosphate  (cytosol)
   Genes: AAHT65_RS12060 [WP_003327800.1] or BAC51N_RS05580

68. CDP-diacylglycerol synthetase (n-C18:0), EC 2.7.7.41
   CTP + H+ + 1,2-dioctadecanoyl-sn-glycerol 3-phosphate → CDP-1,2-dioctadecanoylglycerol + Diphosphate  (cytosol)
   Genes: BAC51N_RS01775 or WP_003328909.1

69. Phosphatidylglycerol synthase (n-C18:0), EC 2.7.8.5
   CDP-1,2-dioctadecanoylglycerol + Glycerol 3-phosphate → CMP + H+ + Phosphatidylglycerophosphate (dioctadecanoyl, n-C18:0)  (cytosol)
   Genes: pgsA [WP_003328870.1] or BAC51N_RS01960

70. phosphatidylglycerol phosphate phosphatase (n-C18:0), EC 3.1.3.27
   H2O + Phosphatidylglycerophosphate (dioctadecanoyl, n-C18:0) → Phosphatidylglycerol (dioctadecanoyl, n-C18:0) + phosphate  (cytosol)
   Genes: WP_003325703.1 or AAHT65_RS01945 [WP_003327092.1]

71. Phosphatidylserine syntase (n-C18:0), EC 2.7.8.8
   CDP-1,2-dioctadecanoylglycerol + L-serine → CMP + H+ + phosphatidylserine (dioctadecanoyl, n-C18:0)  (cytosol)
   Genes: BAC51N_RS04440 or pssA [WP_003327934.1]

72. Phosphatidylserine decarboxylase (n-C18:0), EC 4.1.1.65
   H+ + phosphatidylserine (dioctadecanoyl, n-C18:0) → CO2 + phosphatidylethanolamine (dioctadecanoyl, n-C18:0)  (cytosol)
   Genes: WP_003327937.1 or BAC51N_RS04450

73. 1-octadecanoyl-sn-glycerol 3-phosphate O-acyltransferase (n-C18:0), EC 2.3.1.51
   1-octadecanoyl-sn-glycerol 3-phosphate + Octadecanoyl-ACP (n-C18:0ACP) → acyl carrier protein + 1,2-dioctadecanoyl-sn-glycerol 3-phosphate  (cytosol)
   Genes: BAC51N_RS05580 or AAHT65_RS12060 [WP_003327800.1]

74. Lysophospholipase L1 (2-acylglycerophosphotidate, n-C18:0), EC 3.1.1.5
   1-octadecanoyl-sn-glycerol 3-phosphate + H2O → Glycerol 3-phosphate + H+ + octadecanoate (n-C18:0)  (cytosol)
   Genes: BAC51N_RS13995

75. glycerol-3-phosphate acyltransferase (C18:1), EC 2.3.1.15
   Glycerol 3-phosphate + cis-octadec-11-enoyl-[acyl-carrier protein] (n-C18:1) → 1-octadec-11-enoyl-sn-glycerol 3-phosphate + acyl carrier protein  (cytosol)
   Genes: plsY [WP_010788825.1] or (BAC51N_RS03810 and BAC51N_RS01450)

76. 1-octadec-7-enoyl-sn-glycerol 3-phosphate O-acyltransferase (n-C18:1), EC 2.3.1.51
   1-octadec-11-enoyl-sn-glycerol 3-phosphate + cis-octadec-11-enoyl-[acyl-carrier protein] (n-C18:1) → acyl carrier protein + 1,2-dioctadec-11-enoyl-sn-glycerol 3-phosphate  (cytosol)
   Genes: BAC51N_RS05580 or AAHT65_RS12060 [WP_003327800.1]

77. CDP-diacylglycerol synthetase (n-C18:1), EC 2.7.7.41
   CTP + H+ + 1,2-dioctadec-11-enoyl-sn-glycerol 3-phosphate → CDP-1,2-dioctadec-11-enoylglycerol + Diphosphate  (cytosol)
   Genes: BAC51N_RS01775 or WP_003328909.1

78. Phosphatidylglycerol synthase (n-C18:1), EC 2.7.8.5
   CDP-1,2-dioctadec-11-enoylglycerol + Glycerol 3-phosphate → CMP + H+ + Phosphatidylglycerophosphate (dioctadec-11-enoyl, n-C18:1)  (cytosol)
   Genes: BAC51N_RS01960 or pgsA [WP_003328870.1]

79. phosphatidylglycerol phosphate phosphatase (n-C18:1), EC 3.1.3.27
   H2O + Phosphatidylglycerophosphate (dioctadec-11-enoyl, n-C18:1) → Phosphatidylglycerol (dioctadec-11-enoyl, n-C18:1) + phosphate  (cytosol)
   Genes: AAHT65_RS01945 [WP_003327092.1] or WP_003325703.1

80. Phosphatidylserine syntase (n-C18:1), EC 2.7.8.8
   CDP-1,2-dioctadec-11-enoylglycerol + L-serine → CMP + H+ + phosphatidylserine (dioctadec-11-enoyl, n-C18:1)  (cytosol)
   Genes: BAC51N_RS04440 or pssA [WP_003327934.1]

81. Phosphatidylserine decarboxylase (n-C18:1), EC 4.1.1.65
   H+ + phosphatidylserine (dioctadec-11-enoyl, n-C18:1) → CO2 + phosphatidylethanolamine (dioctadec-11-enoyl, n-C18:1)  (cytosol)
   Genes: BAC51N_RS04450 or WP_003327937.1

82. Lysophospholipase L1 (2-acylglycerophosphotidate, n-C18:1), EC 3.1.1.5
   1-octadec-11-enoyl-sn-glycerol 3-phosphate + H2O → Glycerol 3-phosphate + H+ + octadecenoate (n-C18:1)  (cytosol)
   Genes: BAC51N_RS13995

83. anteisopentadecanoyl-glycerol-3-phosphate O-acyltransferase, EC 2.3.1.15
   fa4coa,Anteiso-C15:0 CoA Anteisopentadecanoyl-CoA + Glycerol 3-phosphate + H+ → 1-anteisopentadecanoyl-sn-glycerol 3-phosphate (12-methyl-tetradecanoyl, anteiso-C15) + CoA  (cytosol)
   Genes: plsY [WP_010788825.1] or (BAC51N_RS01450 and BAC51N_RS03810)

84. anteisopentadecanoyl-1-acylglycerol-3-phosphate O-acyltransferase, EC 2.3.1.51
   1-anteisopentadecanoyl-sn-glycerol 3-phosphate (12-methyl-tetradecanoyl, anteiso-C15) + fa4coa,Anteiso-C15:0 CoA Anteisopentadecanoyl-CoA → CoA + H+ + 1,2-dianteisopentadecanoyl-sn-glycerol 3-phosphate (12-methyl-tetradecanoyl, anteiso-C15)  (cytosol)
   Genes: AAHT65_RS12060 [WP_003327800.1] or BAC51N_RS05580

85. anteisopentadecanoyl-phosphatidate cytidylyltransferase, EC 2.7.7.41
   CTP + H+ + 1,2-dianteisopentadecanoyl-sn-glycerol 3-phosphate (12-methyl-tetradecanoyl, anteiso-C15) → CDP-1,2-dianteisopentadecanoylglycerol (12-methyl-tetradecanoyl, anteiso-C15) + Diphosphate  (cytosol)
   Genes: WP_003328909.1 or BAC51N_RS01775

86. anteisopentadecanoyl-CDPdiacylglycerolsn-glycerol-3-phosphate 3-phosphatidyltransferase, EC 2.7.8.5
   CDP-1,2-dianteisopentadecanoylglycerol (12-methyl-tetradecanoyl, anteiso-C15) + Glycerol 3-phosphate → CMP + H+ + Phosphatidylglycerophosphate (12-methyl-tetradecanoyl, anteiso-C15)  (cytosol)
   Genes: BAC51N_RS01960 or pgsA [WP_003328870.1]

87. anteisopentadecanoyl-Phosphatidylglycerophosphate phosphohydrolase, EC 3.1.3.27
   H2O + Phosphatidylglycerophosphate (12-methyl-tetradecanoyl, anteiso-C15) → Phosphatidylglycerol (12-methyl-tetradecanoyl, anteiso-C15) + phosphate  (cytosol)
   Genes: AAHT65_RS01945 [WP_003327092.1] or WP_003325703.1

88. anteisopentadecanoyl-CDPdiacylglycerol-serine O-phosphatidyltransferase, EC 2.7.8.8
   CDP-1,2-dianteisopentadecanoylglycerol (12-methyl-tetradecanoyl, anteiso-C15) + L-serine → CMP + H+ + Phosphatidylserine (12-methyl-tetradecanoyl, anteiso-C15)  (cytosol)
   Genes: pssA [WP_003327934.1] or BAC51N_RS04440

89. anteisopentadecanoyl-phosphatidylserine decarboxylase, EC 4.1.1.65
   H+ + Phosphatidylserine (12-methyl-tetradecanoyl, anteiso-C15) → CO2 + Phosphatidylethanolamine (12-methyl-tetradecanoyl, anteiso-C15)  (cytosol)
   Genes: BAC51N_RS04450 or WP_003327937.1

90. anteisoheptadecanoyl-glycerol-3-phosphate O-acyltransferase, EC 2.3.1.15
   fa12coa,Anteiso-C17:0 CoA Anteisoheptadecanoyl-CoA + Glycerol 3-phosphate → 1-anteisoheptadecanoyl-sn-glycerol 3-phosphate (14-methyl-hexadecanoyl, anteiso-C17) + CoA  (cytosol)
   Genes: plsY [WP_010788825.1] or (BAC51N_RS03810 and BAC51N_RS01450)

91. anteisoheptadecanoyl-1-acylglycerol-3-phosphate O-acyltransferase, EC 2.3.1.51
   1-anteisoheptadecanoyl-sn-glycerol 3-phosphate (14-methyl-hexadecanoyl, anteiso-C17) + fa12coa,Anteiso-C17:0 CoA Anteisoheptadecanoyl-CoA → CoA + 1,2-dianteisoheptadecanoyl-sn-glycerol 3-phosphate (14-methyl-hexadecanoyl, anteiso-C17)  (cytosol)
   Genes: BAC51N_RS05580 or AAHT65_RS12060 [WP_003327800.1]

92. anteisoheptadecanoyl-phosphatidate cytidylyltransferase, EC 2.7.7.41
   CTP + H+ + 1,2-dianteisoheptadecanoyl-sn-glycerol 3-phosphate (14-methyl-hexadecanoyl, anteiso-C17) → CDP-1,2-dianteisoheptadecanoylglycerol (14-methyl-hexadecanoyl, anteiso-C17) + Diphosphate  (cytosol)
   Genes: BAC51N_RS01775 or WP_003328909.1

93. anteisoheptadecanoyl-CDPdiacylglycerolsn-glycerol-3-phosphate 3-phosphatidyltransferase, EC 2.7.8.5
   CDP-1,2-dianteisoheptadecanoylglycerol (14-methyl-hexadecanoyl, anteiso-C17) + Glycerol 3-phosphate → CMP + H+ + Phosphatidylglycerophosphate (14-methyl-hexadecanoyl, anteiso-C17)  (cytosol)
   Genes: pgsA [WP_003328870.1] or BAC51N_RS01960

94. anteisoheptadecanoyl-Phosphatidylglycerophosphate phosphohydrolase, EC 3.1.3.27
   H2O + Phosphatidylglycerophosphate (14-methyl-hexadecanoyl, anteiso-C17) → Phosphatidylglycerol (14-methyl-hexadecanoyl, anteiso-C17) + phosphate  (cytosol)
   Genes: AAHT65_RS01945 [WP_003327092.1] or WP_003325703.1

95. anteisoheptadecanoyl-CDPdiacylglycerol-serine O-phosphatidyltransferase, EC 2.7.8.8
   CDP-1,2-dianteisoheptadecanoylglycerol (14-methyl-hexadecanoyl, anteiso-C17) + L-serine → CMP + H+ + Phosphatidylserine (14-methyl-hexadecanoyl, anteiso-C17)  (cytosol)
   Genes: pssA [WP_003327934.1] or BAC51N_RS04440

96. anteisoheptadecanoyl-phosphatidylserine decarboxylase, EC 4.1.1.65
   H+ + Phosphatidylserine (14-methyl-hexadecanoyl, anteiso-C17) → CO2 + Phosphatidylethanolamine (14-methyl-hexadecanoyl, anteiso-C17)  (cytosol)
   Genes: WP_003327937.1 or BAC51N_RS04450